Cardiolipin Biosynthesis CL(8:0/i-12:0/a-17:0/i-24:0) (SMP0429363)

Organism: Mus musculus
Category: Metabolite Pathway / Metabolic

Summary:
Cardiolipin (CL) is an important component of the inner mitochondrial membrane where it constitutes about 20% of the total lipid composition. It is essential for the optimal function of numerous enzymes that are involved in mitochondrial energy metabolism (Wikipedia). Cardiolipin biosynthesis occurs mainly in the mitochondria, but there also exists an alternative synthesis route for CDP-diacylglycerol that takes place in the endoplasmic reticulum. This second route may supplement this pathway. All membrane-localized enzymes are coloured dark green in the image. First, dihydroxyacetone phosphate (or glycerone phosphate) from glycolysis is used by the cytosolic enzyme glycerol-3-phosphate dehydrogenase [NAD(+)] to synthesize sn-glycerol 3-phosphate. Second, the mitochondrial outer membrane enzyme glycerol-3-phosphate acyltransferase esterifies an acyl-group to the sn-1 position of sn-glycerol 3-phosphate to form 1-acyl-sn-glycerol 3-phosphate (lysophosphatidic acid or LPA). Third, the enzyme 1-acyl-sn-glycerol-3-phosphate acyltransferase converts LPA into phosphatidic acid (PA or 1,2-diacyl-sn-glycerol 3-phosphate) by esterifying an acyl-group to the sn-2 position of the glycerol backbone. PA is then transferred to the inner mitochondrial membrane to continue cardiolipin synthesis. Fourth, magnesium-dependent phosphatidate cytidylyltransferase catalyzes the conversion of PA into CDP-diacylglycerol. Fifth, CDP-diacylglycerol--glycerol-3-phosphate 3-phosphatidyltransferase synthesizes phosphatidylglycerophosphate (PGP). Sixth, phosphatidylglycerophosphatase and protein-tyrosine phosphatase dephosphorylates PGP to form phosphatidylglycerol (PG). Last, cardiolipin synthase catalyzes the synthesis of cardiolipin by transferring a phosphatidyl group from a second CDP-diacylglycerol to PG. It requires a divalent metal cation cofactor.

Proteins:
Glycerol-3-phosphate dehydrogenase [NAD(+)], cytoplasmic (Gpd1, P13707); Glycerol-3-phosphate dehydrogenase [NAD(+)], cytoplasmic (Gpd1, Q5DTS5); 1-Acyl-sn-glycerol-3-phosphate acyltransferase epsilon (Agpat5, Q9D1E8); 1-acyl-sn-glycerol-3-phosphate acyltransferase epsilon (Agpat5, Q8CGN6); Phosphatidate cytidylyltransferase 2 (Cds2, Q99L43); Phosphatidate cytidylyltransferase 2 (Cds2, Q6NSU1); CDP-diacylglycerol--glycerol-3-phosphate 3-phosphatidyltransferase, mitochondrial (Pgs1, Q8BHF7); CDP-diacylglycerol--glycerol-3-phosphate 3-phosphatidyltransferase, mitochondrial (Pgs1, Q8R4R7); Phosphatidylglycerophosphatase and protein-tyrosine phosphatase 1 (Ptpmt1, Q66GT5); Phosphatidylglycerophosphatase and protein-tyrosine phosphatase 1 (Ptpmt1, Q9D622); Glycerol-3-phosphate acyltransferase; Cardiolipin synthase

Genes in the diagram:
Gpam, Crls1

Metabolites:
CDP-DG(a-17:0/i-24:0); Coenzyme A; Cytidine monophosphate; Cytidine triphosphate; Dihydroxyacetone phosphate; Glycerol 3-phosphate; Hydrogen Ion; Isododecanoyl-CoA; LysoPA(8:0/0:0); NAD; NADH; Octanoyl-CoA; PA(8:0/i-12:0); PG(16:0/16:0); Phosphate; Pyrophosphate; Water

Reactions among these elements:
1. Dihydroxyacetone phosphate + NADH => Glycerol 3-phosphate + NAD; catalysed by Glycerol-3-phosphate dehydrogenase [NAD(+)], cytoplasmic (Gpd1)
2. Octanoyl-CoA + Glycerol 3-phosphate => Coenzyme A + LysoPA(8:0/0:0); catalysed by Glycerol-3-phosphate acyltransferase (Gpam)
3. LysoPA(8:0/0:0) + Isododecanoyl-CoA => Coenzyme A + PA(8:0/i-12:0); catalysed by 1-Acyl-sn-glycerol-3-phosphate acyltransferase epsilon

References:
PMID 3027100, PMID 3755721, PMID 3015943, PMID 1721057, PMID 16682971, PMID 16141072